Arginine and proline metabolism in an organism or community that the file does not name
Subsystem of SRR9205538.asm1 (Gibbons-Lab/2021_microbiome_course_data), a genome-scale metabolic model of an organism or community that the file does not name. It holds 26 reactions and 21 genes.
The model file names no subsystems; reactions are grouped by the subsystem or pathway that their identifiers have in BiGG, VMH, KEGG or MetaCyc, so a group may be only a fragment of its pathway.

1. 4-aminobutyrate transaminase (ABTA), EC 2.6.1.19
   4-Aminobutanoate + 2-Oxoglutarate => L-Glutamate + Succinic semialdehyde  (cytosol)
   Genes: k141_60_320
   Rhea 23352, 23353; KEGG R01648; MetaNetX MNXR95186

2. Acetylornithine transaminase (ACOTA), EC 2.6.1.11
   N2-Acetyl-L-ornithine + 2-Oxoglutarate <=> N-Acetyl-L-glutamate 5-semialdehyde + L-Glutamate  (cytosol)
   Genes: k141_57_142 or k141_60_320
   Rhea 18049, 18050; KEGG R02283; MetaNetX MNXR95388

3. N-acetyl-g-glutamyl-phosphate reductase (AGPR), EC 1.2.1.38
   N-Acetyl-L-glutamate 5-semialdehyde + NADP+ + Phosphate <=> N-Acetyl-L-glutamyl 5-phosphate + H+ + NADPH  (cytosol)
   Genes: k141_60_348
   Rhea 21588, 21589; KEGG R03443; MetaNetX MNXR95530

4. Glutamate 5-kinase (GLU5K), EC 2.7.2.11
   ATP + L-Glutamate => ADP + L-Glutamate 5-phosphate  (cytosol)
   Genes: k141_12_63 or k141_12_64
   Rhea 14877, 14878; KEGG R00239; MetaNetX MNXR100277

5. Glutamate-5-semialdehyde dehydrogenase (G5SD), EC 1.2.1.41
   L-Glutamate 5-phosphate + H+ + NADPH => L-Glutamate 5-semialdehyde + NADP+ + Phosphate  (cytosol)
   Genes: k141_12_63
   Rhea 19541, 19542; KEGG R03313; MetaNetX MNXR99896

6. L-glutamate 5-semialdehyde dehydratase (spontaneous) (G5SADs)
   L-Glutamate 5-semialdehyde => 1-Pyrroline-5-carboxylate + H2O + H+  (cytosol)
   Genes: none (spontaneous)
   Rhea 28234, 28235; KEGG R03314; MetaNetX MNXR99897

7. Pyrroline-5-carboxylate reductase (P5CR), EC 1.5.1.2
   1-Pyrroline-5-carboxylate + 2 H+ + NADPH => NADP+ + L-Proline  (cytosol)
   Genes: k141_63_166
   Rhea 14109, 14110; KEGG R01251; MetaNetX MNXR102302

8. Ornithine cyclodeaminase (ORNCD), EC 4.3.1.12
   Ornithine <=> Ammonium + L-Proline  (cytosol)
   Genes: k141_60_340
   Rhea 24368, 24369; KEGG R00671; MetaNetX MNXR102218

9. Pyrroline-5-carboxylate reductase(nadh) (P5CRx), EC 1.5.1.2, 1.5.99.8
   1-Pyrroline-5-carboxylate + 2 H+ + NADH => NAD+ + L-Proline  (cytosol)
   Genes: k141_63_166
   Rhea 14105, 14106; KEGG R01248; MetaNetX MNXR102303

10. Ornithine transaminase (ORNTA), EC 2.6.1.13
   2-Oxoglutarate + Ornithine <=> L-Glutamate 5-semialdehyde + L-Glutamate  (cytosol)
   Genes: k141_57_142 or k141_60_320
   Rhea 25160, 25161; KEGG R00667; MetaNetX MNXR102220

11. Glutamate 5 semialdehyde dehydrogenase (G5SD2), EC 1.2.1.41
   L-Glutamate 5-phosphate + H+ + NADH => L-Glutamate 5-semialdehyde + NAD+ + Phosphate  (cytosol)
   Genes: k141_12_63
   MetaNetX MNXR99898

12. Acetylglutamate kinase (ACGK), EC 2.7.2.8
   N-Acetyl-L-glutamate + ATP => N-Acetyl-L-glutamyl 5-phosphate + ADP  (cytosol)
   Genes: k141_60_318
   Rhea 14629, 14630; KEGG R02649; MetaNetX MNXR95256

13. Acetylornithine deacetylase (ACODA), EC 3.5.1.14, 3.5.1.16
   N2-Acetyl-L-ornithine + H2O => Acetate + Ornithine  (cytosol)
   Genes: k141_54_48
   Rhea 15941, 15942; KEGG R00669; MetaNetX MNXR95377

14. Ornithine carbamoyltransferase (OCBT), EC 2.1.3.3
   Carbamoyl phosphate + Ornithine <=> L-Citrulline + H+ + Phosphate  (cytosol)
   Genes: k141_35_36 or k141_60_319
   Rhea 19513, 19514; KEGG R01398; MetaNetX MNXR102137

15. Argininosuccinate synthase (ARGSS), EC 6.3.4.5
   L-Aspartate + ATP + L-Citrulline => AMP + N(omega)-(L-Arginino)succinate + H+ + Diphosphate  (cytosol)
   Genes: k141_60_316 or k141_60_349
   Rhea 10932, 10933; KEGG R01954; MetaNetX MNXR138060

16. Argininosuccinate lyase (ARGSL), EC 4.3.2.1
   N(omega)-(L-Arginino)succinate <=> L-Arginine + Fumarate  (cytosol)
   Genes: k141_60_316
   Rhea 24020, 24021; KEGG R01086; MetaNetX MNXR138059

17. Arginine decarboxylase (ARGDC), EC 4.1.1.19
   L-Arginine + H+ => Agmatine + CO2  (cytosol)
   Genes: k141_63_70
   Rhea 17641, 17642; KEGG R00566; MetaNetX MNXR95940

18. Agmatinase (AGMT), EC 3.5.3.11
   Agmatine + H2O => Putrescine + Urea  (cytosol)
   Genes: k141_35_181
   Rhea 13929, 13930; KEGG R01157; MetaNetX MNXR95554

19. Putrescine Transaminase (PTRCTA), EC 2.6.1.29, 2.6.1.82
   2-Oxoglutarate + Putrescine => 4-Aminobutanal + L-Glutamate  (cytosol)
   Genes: k141_57_142
   Rhea 23816, 23817; KEGG R01155; MetaNetX MNXR103337

20. Arginine racemase (ARGR)
   L-Arginine <=> D-Arginine  (cytosol)
   Genes: k141_65_40

21. Ornithine Decarboxylase (ORNDC), EC 4.1.1.17
   H+ + Ornithine => CO2 + Putrescine  (cytosol)
   Genes: k141_63_70
   Rhea 22964, 22965; KEGG R00670; MetaNetX MNXR102209

22. Aminopeptidase (pro-gly) (AMPTASEPG)
   H2O + L-Prolinylglycine => Glycine + L-Proline  (cytosol)
   Genes: k141_49_13
   Rhea 28799, 28800; MetaNetX MNXR95829

23. Carbamoyl-phosphate synthase (glutamine-hydrolysing) (CBPS), EC 6.3.5.5
   2 ATP + L-Glutamine + H2O + Bicarbonate => 2 ADP + Carbamoyl phosphate + L-Glutamate + 2 H+ + Phosphate  (cytosol)
   Genes: k141_35_36 or k141_35_43 or k141_35_44 or (k141_35_43 and k141_35_44)
   Rhea 18633, 18634; KEGG R00575; MetaNetX MNXR96485

24. L hydroxyproline reductase  NADP (HPROb), EC 1.5.1.12, 1.5.1.2
   L 1 Pyrroline 3 hydroxy 5 carboxylate + 2 H+ + NADPH <=> Trans 4 Hydroxy L proline + NADP+  (cytosol)
   KEGG R03293; MetaNetX MNXR100699

25. L-1-pyrroline-3-hydroxy-5-carboxylate dehydrogenase (PHCD), EC 1.2.1.88, 1.5.1.12
   L 1 Pyrroline 3 hydroxy 5 carboxylate + 2 H2O + NAD+ => L erythro 4 Hydroxyglutamate + H+ + NADH  (cytosol)
   Rhea 31155, 31156; KEGG R04444; MetaNetX MNXR102616

26. L erythro 4 Hydroxyglutamate2 oxoglutarate aminotransferase (EHGLAT), EC 2.6.1.23
   2-Oxoglutarate + L erythro 4 Hydroxyglutamate => 4 Hydroxy 2 oxoglutarate + L-Glutamate  (cytosol)
   Genes: k141_35_157 or k141_61_24
   MetaNetX MNXR97908